One subsystem of Path2Models BMID000000140763, a genome-scale metabolic model of Salinispora arenicola (strain CNS-205): 8 reactions and 15 genes.
The model assigns no subsystems; reactions are grouped by the KEGG pathway of their KEGG reaction, so a group may be only a fragment of its pathway. Arrows are two-way because the pipeline did not curate directions.

- H2O + NADP(+) + 2,5-dioxopentanoate <=> 2 H(+) + 2-oxoglutarate + NADPH in the intracellular. 2,5-dioxopentanoate:NADP+ 5-oxidoreductase (EC 1.2.1.-, 1.2.1.26, 1.2.1.3), encoded by Sare_0238 or Sare_0771 or Sare_0895 or Sare_2802.
- dioxygen + L-gulono-1,4-lactone <=> hydrogen peroxide + L-xylo-hex-3-ulono-1,4-lactone in the intracellular. L-gulono-1,4-lactone:oxygen 2-oxidoreductase (EC 1.1.3.24, 1.1.3.8), encoded by Sare_4407.
- H(+) + ascorbate <=> L-xylo-hex-3-ulono-1,4-lactone in the intracellular. R00647 (EC 1.1.3.8), encoded by Sare_4407.
- H2O + 5-dehydro-4-deoxy-D-glucarate(2-) <=> D-glucarate in the intracellular. D-Glucarate hydro-lyase (EC 4.2.1.40), encoded by Sare_3003.
- H2O + 2-dehydro-3-deoxy-D-glucarate(2-) <=> D-glucarate in the intracellular. D-glucarate hydro-lyase (EC 4.2.1.40), encoded by Sare_3003.
- 3 H(+) + NADH(2-) + D-glucarate <=> D-glucurono-6,3-lactone + 2 H2O + NAD(+) in the intracellular. D-Glucuronolactone:NAD+ oxidoreductase (EC 1.2.1.3), encoded by Sare_0238 or Sare_0771 or Sare_0895 or Sare_2802.
- H2O + UDP-D-glucose(2-) + 2 NAD(+) <=> 3 H(+) + 2 NADH(2-) + UDP-alpha-D-glucuronate(3-) in the intracellular. UDP-glucose:NAD+ 6-oxidoreductase (EC 1.1.1.22), encoded by Sare_0875 or MetaCyc_GH66_493_MONOMER or MetaCyc_GH66_1716_MONOMER or MetaCyc_GH66_1719_MONOMER or MetaCyc_GH66_889_MONOMER or MetaCyc_GH66_2149_MONOMER or MetaCyc_GH66_2206_MONOMER.
- H2O + L-gulono-1,4-lactone <=> H(+) + L-gulonate in the intracellular. L-Gulono-1,4-lactone lactonohydrolase (EC 3.1.1.17, 3.1.1.25), encoded by Sare_0633 or MetaCyc_GH66_644_MONOMER.

Subsystem: Ascorbate and aldarate metabolism